One subsystem of KBase model GCF_000008485.1, a genome-scale metabolic model of Legionella pneumophila subsp. pneumophila str. Philadelphia 1: 4 reactions and 5 genes.
The model file names no subsystems; reactions are grouped by the subsystem or pathway that their identifiers have in BiGG, VMH, KEGG or MetaCyc, so a group may be only a fragment of its pathway.

- S-Adenosyl-L-methionine + S + Dethiobiotin -> L-Methionine + H+ + BIOT + 5'-Deoxyadenosine in the cytosol. Biotin synthase (EC 2.8.1.6), encoded by lpg1472.
- ATP + L-Tyrosine + L-Cysteine + 1-deoxy-D-xylulose5-phosphate -> H2O + CO2 + PPi + AMP + L-Alanine + 2 H+ + 4-Methyl-5--2-phosphoethyl-thiazole + 4-Hydroxy-benzylalcohol in the cytosol. thiazole phosphate synthesis, encoded by lpg1567 and lpg0604 and lpg1569 and lpg1746.
- S-Adenosyl-L-methionine + 2-Demethylmenaquinone 8 -> S-Adenosyl-homocysteine + H+ + Menaquinone 8 in the cytosol. S-adenosylmethione:2-demethylmenaquinone methyltransferase, no gene assigned.
- H2O + NAD + AIR -> NADH + 2 Formate + 4 H+ + 4-Amino-5-phosphomethyl-2-methylpyrimidine in the cytosol. 4-amino-2-methyl-5-phosphomethylpyrimidine synthetase, no gene assigned.

Genes: lpg1472, lpg1567, lpg0604, lpg1569, lpg1746

Subsystem: Cofactor and Prosthetic Group Biosynthesis